Pathway: Phenylalanine metabolism - Bacillus sp. A260
KEGG pathway baaz00360
Organism: Bacillus sp. A260 (Prokaryotes > Bacteria > Bacilli > Bacillus)
Projected from a reference pathway through KEGG orthologs, so not all of it need apply to this organism.
Only part of this genome's gene assignments is listed here.
Class: Metabolism > Amino acid metabolism

Reactions
  Phenylpyruvate <=> L-Phenylalanine. L-Phenylalanine + 2-Oxoglutarate <=> Phenylpyruvate + L-Glutamate (R00694, EC 2.6.1.1, 2.6.1.9). Catalysed by aspartate aminotransferase: aspB (GD442_07545); histidinol-phosphate aminotransferase: hisC (GD442_07410), hisC (GD442_13835).
